Starch and sucrose metabolism in Francisella tularensis subsp. tularensis (strain WY96-3418)
Subsystem of Path2Models BMID000000140585, a genome-scale metabolic model of Francisella tularensis subsp. tularensis (strain WY96-3418). It holds 14 reactions and 13 genes.
The model assigns no subsystems; reactions are grouped by the KEGG pathway of their KEGG reaction, so a group may be only a fragment of its pathway. Arrows are two-way because the pipeline did not curate directions.

1. alpha-D-Glucose 6-phosphate ketol-isomerase (MNXR35757_i), EC 5.3.1.9
   beta-D-fructofuranose 6-phosphate(2-) <-> alpha-D-glucose 6-phosphate(2-)  (intracellular)
   Genes: FTW_1481
   KEGG R02740

2. alpha-D-Glucose 1-phosphate 1,6-phosphomutase (MNXR34277_i), EC 5.4.2.10, 5.4.2.2, 5.4.2.5, 5.4.2.6, 5.4.2.8
   alpha-D-glucose 6-phosphate(2-) <-> alpha-D-glucose 1-phosphate(2-)  (intracellular)
   Genes: FTW_1659
   KEGG R00959

3. UTP:alpha-D-glucose-1-phosphate uridylyltransferase (MNXR37123_i), EC 2.7.7.9
   H(+) + diphosphate(3-) + UDP-D-glucose(2-) <-> H(+) + UTP (3-) + alpha-D-glucose 1-phosphate(2-)  (intracellular)
   Genes: FTW_0667
   KEGG R00289

4. ATP:alpha-D-glucose-1-phosphate adenylyltransferase (MNXR33815_i), EC 2.7.7.27
   H(+) + ATP + alpha-D-glucose 1-phosphate(2-) <-> diphosphate(3-) + ADP-D-glucose  (intracellular)
   Genes: FTW_1658
   KEGG R00948

5. ADP-glucose:1,4-alpha-D-glucan 4-alpha-D-glucosyltransferase (MNXR59368_i), EC 2.4.1.21
   linear maltodextrin + ADP <-> ADP-D-glucose + linear maltodextrin  (intracellular)
   Genes: FTW_1657
   KEGG R02421, R06049

6. 1,4-alpha-D-Glucan:1,4-alpha-D-glucan 6-alpha-D-(1,4-alpha-D-glucano)-transferase (MNXR59322_i), EC 2.4.1.18
   linear maltodextrin <-> starch  (intracellular)
   Genes: FTW_1660
   KEGG R02110, R06186

7. 1,4-alpha-D-Glucan:orthophosphate alpha-D-glucosyltransferase (MNXR59323_i), EC 2.4.1.1
   linear maltodextrin + alpha-D-glucose 1-phosphate(2-) <-> starch + phosphate  (intracellular)
   Genes: FTW_1656
   KEGG R02111, R06185

8. 1,4-alpha-D-Glucan:1,4-alpha-D-glucan 4-alpha-D-glycosyltransferase (MNXR59801_i), EC 2.4.1.25
   maltose <-> D-glucopyranose + linear maltodextrin  (intracellular)
   Genes: FTW_1655
   KEGG R05196, R06069

9. ATP:alpha-D-glucose 6-phosphotransferase (MNXR14890_i), EC 2.7.1.1, 2.7.1.2
   H(+) + alpha-D-glucose 6-phosphate(2-) + ADP <-> ATP + alpha-D-glucose  (intracellular)
   Genes: FTW_0752 or FTW_0827 or FTW_2105
   KEGG R01786

10. sucrose alpha-glucohydrolase (MNXR11052_i), EC 3.2.1.20, 3.2.1.21, 3.2.1.22, 3.2.1.26, 3.2.1.48
   sucrose + H2O <-> beta-D-fructofuranose + alpha-D-glucose  (intracellular)
   Genes: FTW_1977
   KEGG R00802, R06088

11. maltose glucohydrolase (MNXR14508_i), EC 3.2.1.20
   maltose + H2O <-> 2 alpha-D-glucose  (intracellular)
   Genes: FTW_1655
   KEGG R00028, R06084

12. alpha-D-Glucose 6-phosphate phosphohydrolase (MNXR14892_i), EC 3.1.3.9
   H2O + alpha-D-glucose 6-phosphate(2-) <-> phosphate + alpha-D-glucose  (intracellular)
   Genes: FTW_0752 or FTW_0827 or FTW_2105
   KEGG R01788

13. ATP:D-fructose 6-phosphotransferase (MNXR35952_i), EC 2.7.1.1, 2.7.1.4
   H(+) + ADP + beta-D-fructofuranose 6-phosphate(2-) <-> beta-D-fructofuranose + ATP  (intracellular)
   Genes: FTW_1497
   KEGG R00760, R00867

14. Sucrose 6-phosphate fructohydrolase (MNXR57585_i), EC 3.2.1.26, 3.2.1.-
   H2O + Sucrose 6-phosphate <-> beta-D-fructofuranose + alpha-D-glucose 6-phosphate(2-)  (intracellular)
   Genes: FTW_1977
   KEGG R03921

Genes: FTW_1481, FTW_1659, FTW_0752, FTW_0827, FTW_2105, FTW_0667, FTW_1497, FTW_1977, FTW_1658, FTW_1660, FTW_1656, FTW_1655, FTW_1657